Purine synthesis in Mobiluncus mulieris 28 1
Subsystem of AGORA2 Mobiluncus mulieris 28 1, a genome-scale metabolic model of Mobiluncus mulieris 28 1, version 2.01. It holds 11 reactions and 12 genes.
Reactions are grouped by the subsystem they have in other AGORA2 strains.

1. adenylsuccinate lyase (ADSL1r), EC 4.3.2.2
   N6-(1,2-Dicarboxyethyl)-AMP <-> AMP + Fumarate  (cytoplasm)
   Genes: HMPREF0578_RS08690

2. adenylosuccinate lyase (ADSL2r), EC 4.3.2.2
   (S)-2-[5-Amino-1-(5-phospho-D-ribosyl)imidazole-4-carboxamido]succinate <-> 5-Amino-1-(5-Phospho-D-ribosyl)imidazole-4-carboxamide + Fumarate  (cytoplasm)
   Genes: HMPREF0578_RS08690

3. Phosphoribosylaminoimidazolecarboxamide Formyltransferase (AICART), EC 2.1.2.3
   10-Formyltetrahydrofolate + 5-Amino-1-(5-Phospho-D-ribosyl)imidazole-4-carboxamide <-> 5-Formamido-1-(5-phospho-D-ribosyl)imidazole-4-carboxamide + 5,6,7,8-Tetrahydrofolate  (cytoplasm)
   Genes: HMPREF0578_RS07340 and HMPREF0578_RS07340

4. IMP Cyclohydrolase (IMPC), EC 2.1.2.3, 3.5.4.10
   H2O + IMP <-> 5-Formamido-1-(5-phospho-D-ribosyl)imidazole-4-carboxamide  (cytoplasm)
   Genes: HMPREF0578_RS07340 and HMPREF0578_RS07340

5. Glutamine Phosphoribosyldiphosphate Amidotransferase (GLUPRT), EC 2.4.2.14
   L-glutamine + H2O + 5-Phospho-alpha-D-ribose 1-diphosphate -> L-glutamate + Diphosphate + 5-Phospho-beta-D-ribosylamine  (cytoplasm)
   Genes: HMPREF0578_RS03380

6. phosphoribosylglycinamide synthetase (PRAGS), EC 6.3.4.13
   ATP + Glycine + 5-Phospho-beta-D-ribosylamine -> ADP + N1-(5-Phospho-D-ribosyl)glycinamide + H+ + phosphate  (cytoplasm)
   Genes: HMPREF0578_RS01850

7. GAR transformylase-T (GART), EC 2.1.2.-
   ATP + Formate + N1-(5-Phospho-D-ribosyl)glycinamide -> ADP + N2-Formyl-N1-(5-phospho-D-ribosyl)glycinamide + H+ + phosphate  (cytoplasm)
   Genes: HMPREF0578_RS05625

8. Phosphoribosylformylglycinamidine Synthase (PRFGS), EC 6.3.5.3
   ATP + N2-Formyl-N1-(5-phospho-D-ribosyl)glycinamide + L-glutamine + H2O -> ADP + 2-(Formamido)-N1-(5-phospho-D-ribosyl)acetamidine + L-glutamate + H+ + phosphate  (cytoplasm)
   Genes: HMPREF0578_RS01410 and HMPREF0578_RS01420 and HMPREF0578_RS01415

9. phosphoribosylaminoimidazole synthase (PRAIS), EC 6.3.3.1
   ATP + 2-(Formamido)-N1-(5-phospho-D-ribosyl)acetamidine -> ADP + 5-amino-1-(5-phospho-D-ribosyl)imidazole + 2 H+ + phosphate  (cytoplasm)
   Genes: HMPREF0578_RS07595

10. Phosphoribosylaminoimidazole carboxylase (AIRC4), EC 4.1.1.21
   5-amino-1-(5-phospho-D-ribosyl)imidazole + ATP + Bicarbonate -> 5-amino-1-(5-phospho-D-ribosyl)imidazole-4-carboxylate + ADP + H+ + phosphate  (cytoplasm)
   Genes: HMPREF0578_RS07765 and HMPREF0578_RS07760

11. phosphoribosylaminoimidazolesuccinocarboxamide synthase (PRASCSi), EC 6.3.2.6
   5-amino-1-(5-phospho-D-ribosyl)imidazole-4-carboxylate + L-aspartate + ATP -> (S)-2-[5-Amino-1-(5-phospho-D-ribosyl)imidazole-4-carboxamido]succinate + ADP + H+ + phosphate  (cytoplasm)
   Genes: HMPREF0578_RS01405

Genes: HMPREF0578_RS08690, HMPREF0578_RS07340, HMPREF0578_RS07765, HMPREF0578_RS07760, HMPREF0578_RS05625, HMPREF0578_RS03380, HMPREF0578_RS01850, HMPREF0578_RS07595, HMPREF0578_RS01405, HMPREF0578_RS01410, HMPREF0578_RS01420, HMPREF0578_RS01415